Zymoseptoria_tritici_st99ch_3d1_gca_900184105.ST99CH_3D1-O--79.24207427904297 (icakin/zt-temperature-prothioconazole): Reactions with no subsystem (part 1 of 2)
Organism: Zymoseptoria tritici
277 reactions and 71 genes.

reaction | equation | compartment | EC | gene rule | PMID
L-arabinose:NADP+ 1-oxidoreductase (1.1.1.376) | L-arabinose + NADP(3-) => L-arabinono-1,4-lactone + H+ + NADPH(4-) | cytosol | 1.1.1.376 | - | -
(1.14.13.-) | 2-hexaprenyl-6-methoxyphenol + dioxygen => 2-Hexaprenyl-6-methoxy-1,4-benzoquinone + H2O | mitochondrion | 1.14.13.- | - | -
acetyl-phosphate methylamine:thioredoxin disulfide oxidoreductase(N-methylglycine-forming) (1.21.4.3) | H+ + phosphate + sarcosine zwitterion + reduced thioredoxin => acetyl phosphate(2-) + H2O + methylammonium + oxidized thioredoxin | cytosol | 1.21.4.3 | - | -
acyl-CoA oxidase (1.3.3.6) | octanoyl-CoA(4-) + dioxygen => (2E)-octenoyl-CoA + hydrogen peroxide | peroxisome | 1.3.3.6 | SMR51516 or SMR64125 | -
acyl-CoA oxidase (1.3.3.6) | hexanoyl-CoA(4-) + dioxygen => (2E)-hexenoyl-CoA + hydrogen peroxide | peroxisome | 1.3.3.6 | SMR51516 or SMR64125 | -
Electron-transferring-flavoprotein:ubiquinone oxidoreductase (1.5.5.1) | FADH2(2-) + ubiquinone-6 <=> FAD(3-) + H+ + ubiquinol-6 | mitochondrion | 1.5.5.1 | SMR47435 | -
ethanolamine N-methyltransferase (2.1.1.-) | S-adenosyl-L-methionine zwitterion + N-methylethanolamine <=> N,N-dimethylethanolamine + S-adenosyl-L-homocysteine zwitterion + 2 H+ | cytosol | 2.1.1.- | - | -
L-Glutamine:D-alanine gamma-glutamyltransferase (2.3.2.14) | D-alanine zwitterion + L-glutamine zwitterion <=> L-gamma-glutamyl-D-alaninate(1-) + ammonium | cytosol | 2.3.2.14 | - | -
mannosyl transferase (2.4.1.-) | dolichyl D-mannosyl phosphate + H+ => dolichyl phosphate + (1->4)-beta-D-mannan | cytosol | 2.4.1.- | - | -
artificial | 6.1736 (1->4)-beta-D-mannan => mannan 1 g | cytosol | - | - | -
BIOMASS - artificial | 0.253 (1->3)-beta-D-glucan 1 g [cytosol] + 0.048 ash 1 g [cytosol] + 60 ATP(4-) [cytosol] + 0.01 chitin 1 g [cytosol] + 0.005 DNA 1 g [cytosol] + 0.1 glycogen 1 g [cytosol] + 60 H2O [cytosol] + 0.07 mannan 1 g [cytosol] + 0.04 phospholipid 1 g [cytosol] + 0.4 protein [cytosol] + 0.058 RNA 1 g [cytosol] + 0.001 sterol [endoplasmic reticulum] + 0.015 Trehalose 1 g [cytosol] + 0.0001 ferricytochrome c [cytosol] + 0.0001 ferrocytochrome c [cytosol] + 0.0001 retinoate [cytosol] + 0.0001 thiamine(+) triphosphate(4-) [cytosol] + 0.0001 riboflavin(1-) [cytosol] + 0.0001 biotinate [cytosol] + 0.0001 ubiquinone-6 [mitochondrion] + 0.0001 coenzyme A(4-) [cytosol] + 0.0001 (6S)-5,6,7,8-tetrahydrofolate [cytosol] => 60 ADP(3-) [cytosol] + biomass 1 gDCW [cytosol] + 60 H+ [cytosol] + 60 phosphate [cytosol] | several | - | - | -
(2.4.1.20) | maltose + phosphate <=> alpha-D-glucose 1-phosphate(2-) + alpha-D-glucose | cytosol | 2.4.1.20 | - | -
sn-Glycerol-3-phosphate:D-glucose 6-phosphotransferase (2.7.1.142) | alpha-D-glucose + sn-glycerol 3-phosphate(2-) <=> alpha-D-glucose 6-phosphate(2-) + glycerol | cytosol | 2.7.1.142 | - | -
geranylgeranyl-diphosphate:geranylgeranyl-diphosphate geranylgeranyltransferase (15-cis-phytoene forming) (2.5.1.32) | 2 geranylgeranyl diphosphate(3-) => 15-cis-phytoene + 2 diphosphate(3-) | cytosol | 2.5.1.32 | SMR64690 | -
2.7.1.143 | guanosine + diphosphate(3-) <=> GMP(2-) + H+ + phosphate | cytosol | 2.7.1.143 | - | -
diphosphate:L-serine O-phosphotransferase (2.7.1.80) | diphosphate(3-) + L-serine zwitterion <=> H+ + phosphate + O-phosphonato-L-serine | cytosol | 2.7.1.80 | - | -
3-Hydroxy-L-kynurenine:2-oxoglutarate aminotransferase (2.6.1.7) (?) | 2-oxoadipate(2-) + 3-hydroxy-L-kynurenine <=> 4-(2-amino-3-hydroxyphenyl)-2,4-dioxobutanoate + L-2-aminoadipate(1-) | cytosol | 2.6.1.7 | SMR53912 | -
nucleoside kinase (2.7.1.73) | 2'-deoxyguanosine + UTP(4-) <=> dGMP(2-) + H+ + UDP(3-) | cytosol | 2.7.1.73 | - | -
nucleoside-phosphate kinase (2.7.4.4) | dATP(4-) + dGMP(2-) => dADP(3-) + dGDP(3-) | cytosol | 2.7.4.4 | - | -
nucleoside-phosphate kinase (2.7.4.4) | CMP(2-) + dGTP(4-) <=> CDP(3-) + dGDP(3-) | cytosol | 2.7.4.4 | - | -
(2.7.8.-) | CDP-diacylglycerol(2-) + phosphatidylglycerol(1-) => cardiolipin(2-) + CMP(2-) + H+ | mitochondrion | 2.7.8.- | - | -
artificial | cardiolipin(2-) + 2 H+ => 1.3746 cardiolipin 1 g (monounsaturated) | mitochondrion | - | - | -
nucleoside-phosphate kinase (2.7.4.4) | CMP(2-) + dGTP(4-) <=> CDP(3-) + dGDP(3-) | mitochondrion | - | - | -
ATP:CDP phosphotransferase (2.7.4.6) | ATP(4-) + CDP(3-) <=> ADP(3-) + CTP(4-) | mitochondrion | - | SMR59696 | -
(7.2.2.19|7.1.2.2|7.1.2.1) | ADP(3-) + 3 H+ + phosphate => ATP(4-) + H2O + 2 H+ | mitochondrion | 7.2.2.19, 7.1.2.2, 7.1.2.1, 3.6.3.14 | SMR59908 | -
ATP:(R)-glycerate 2-phosphotransferase (2.7.1.165) | ATP(4-) + D-glycerate => 2-phosphonato-D-glycerate(3-) + ADP(3-) + H+ | mitochondrion | - | SMR43810 | -
2-phospho-D-glycerate hydro-lyase (phosphoenolpyruvate-forming) (4.2.1.11) | 2-phosphonato-D-glycerate(3-) <=> H2O + phosphonatoenolpyruvate | mitochondrion | - | SMR57657 | -
phosphate:oxaloacetate carboxy-lyase (adding phosphate phosphoenolpyruvate-forming) (4.1.1.31) | CO2 + H2O + phosphonatoenolpyruvate => H+ + oxaloacetate(2-) + phosphate | mitochondrion | - | - | -
Glycine:oxaloacetate aminotransferase (2.6.1.35) | glycine zwitterion + oxaloacetate(2-) <=> L-aspartate + glyoxylate | mitochondrion | - | - | -
L-alanine:oxaloacetate aminotransferase (2.6.1.12) | L-aspartate + pyruvate => L-alanine zwitterion + oxaloacetate(2-) | mitochondrion | - | - | -
putrescine:pyruvate aminotransferase (2.6.1.113) | putrescine + pyruvate <=> 4-ammoniobutanal + L-alanine zwitterion | mitochondrion | - | - | -
L-Serine:pyruvate aminotransferase (2.6.1.51) | pyruvate + L-serine zwitterion <=> L-alanine zwitterion + 3-hydroxypyruvate | mitochondrion | - | SMR64227 | -
L-tyrosine:pyruvate aminotransferase (2.6.1.58) | 3-(4-hydroxyphenyl)pyruvate + L-alanine zwitterion <=> pyruvate + L-tyrosine zwitterion | mitochondrion | - | - | -
(R)-2-hydroxyglutarate:pyruvate oxidoreductase [(R)-lactate-forming] (1.1.99.40) | 2-oxoglutarate + (R)-lactate <=> (R)-2-hydroxyglutarate + pyruvate | mitochondrion | 1.1.99.40 | SMR59836 or SMR59463 | -
(R)-2-hydroxyglutarate:NAD+ 2-oxidireductase (1.1.1.399) | (R)-2-hydroxyglutarate + NAD(1-) <=> 2-oxoglutarate + H+ + NADH(2-) | mitochondrion | - | SMR44786 | -
L-glutamate:NADP+ oxidoreductase (deaminating) (1.4.1.3|1.4.1.4|1.4.1.13) | 2-oxoglutarate + H+ + NADPH(4-) + ammonium => L-glutamate + H2O + NADP(3-) | mitochondrion | - | SMR62865 | -
L-Phenylalanine:2-oxoglutarate aminotransferase (2.6.1.1|2.6.1.5|2.6.1.9|2.6.1.57) | L-glutamate + keto-phenylpyruvate <=> 2-oxoglutarate + L-phenylalanine zwitterion | mitochondrion | - | SMR44730 or SMR54324 | -
L-tyrosine:2-oxoglutarate aminotransferase (2.6.1.1|2.6.1.5|2.6.1.9|2.6.1.57) | 3-(4-hydroxyphenyl)pyruvate + L-glutamate <=> 2-oxoglutarate + L-tyrosine zwitterion | mitochondrion | - | SMR44730 or SMR54324 | -
L-Lysine:2-oxoglutarate 6-aminotransferase (2.6.1.36) | 2-oxoglutarate + L-lysinium <=> L-2-aminoadipate 6-semialdehyde + L-glutamate | mitochondrion | - | - | -
L-Lysine:pyruvate aminotransferase (2.6.1.71) | L-lysinium + pyruvate <=> L-2-aminoadipate 6-semialdehyde + L-alanine zwitterion | mitochondrion | - | - | -
L-phenylalanine:pyruvate aminotransferase (2.6.1.58) | L-phenylalanine zwitterion + pyruvate <=> L-alanine zwitterion + keto-phenylpyruvate | mitochondrion | - | - | -
4-aminobutanoate:pyruvate aminotransferase (2.6.1.96) | L-alanine zwitterion + succinicate semialdehyde(1-) <=> 4-aminobutanoate + pyruvate + H+ | mitochondrion | - | - | -
4-aminobutanoate:glyoxylate aminotransferase (2.6.1.96) | 4-aminobutanoate + glyoxylate + H+ <=> glycine zwitterion + succinicate semialdehyde(1-) | mitochondrion | - | - | -
glycine cleavage system (1.4.4.2|1.8.1.4|2.1.2.10) | glycine zwitterion + NAD(1-) + (6S)-5,6,7,8-tetrahydrofolate <=> CO2 + (6R)-5,10-methylenetetrahydrofolate(2-) + NADH(2-) + ammonium | mitochondrion | - | SMR61403 | -
5.10-methylenetetrahydrofolate:NAD+ oxidoreductase (1.5.1.15) | (6R)-5,10-methylenetetrahydrofolate(2-) + NAD(1-) <=> (6R)-5,10-methenyltetrahydrofolate + NADH(2-) | mitochondrion | - | SMR44979 | -
alcohol dehydrogenase (1.1.1.-) | dodecan-1-ol + NAD(1-) <=> dodecanal + H+ + NADH(2-) | mitochondrion | - | - | -
(S)-Lactate:NAD+ oxidoreductase (1.1.1.27) | (S)-lactate + NAD(1-) <=> H+ + NADH(2-) + pyruvate | mitochondrion | - | - | -
D-Glycerate:NAD+ 2-oxidoreductase (1.1.1.29) | D-glycerate + NAD(1-) <=> 3-hydroxypyruvate + H+ + NADH(2-) | mitochondrion | - | SMR43680 | -
5-methyltetrahydrofolate:NAD+ oxidoreductase (1.5.1.20) | 5-methyltetrahydrofolate(2-) + NAD(1-) <=> H+ + (6R)-5,10-methylenetetrahydrofolate(2-) + NADH(2-) | mitochondrion | - | SMR60166 or SMR54750 | -
5.6.7.8-tetrahydrofolate:NAD+ oxidoreductase (1.5.1.3) | NAD(1-) + (6S)-5,6,7,8-tetrahydrofolate <=> dihydrofolate(2-) + H+ + NADH(2-) | mitochondrion | - | SMR64445 | -
Complex I (7.1.1.2) | 5 H+ + NADH(2-) + ubiquinone-6 => 4 H+ + NAD(1-) + ubiquinol-6 | mitochondrion | 7.1.1.2 | - | -
pyruvaldehyde:NAD+ oxidoreductase (1.2.1.22) | H2O + methylglyoxal + NAD(1-) => 2 H+ + NADH(2-) + pyruvate | mitochondrion | - | - | -
ATP:pyruvate.water phosphotransferase (2.7.9.2) | ATP(4-) + H2O + pyruvate => AMP(2-) + 2 H+ + phosphonatoenolpyruvate + phosphate | mitochondrion | - | - | -
AMP:thymidine 5'-phosphotransferase (2.7.1.114) | AMP(2-) + thymidine <=> adenosine + dTMP(2-) | mitochondrion | - | - | -
purine-nucleoside phosphorylase (2.4.2.1) | adenosine + phosphate <=> alpha-D-ribose 1-phosphate(2-) + adenine | mitochondrion | - | SMR59690 | -
uridine:phosphate D-ribosyltransferase (2.4.2.3) | phosphate + uridine <=> alpha-D-ribose 1-phosphate(2-) + uracil | mitochondrion | - | - | -
ATP:adenosine 5'-phosphotransferase (2.7.1.20|2.7.1.74) | adenosine + ATP(4-) <=> ADP(3-) + AMP(2-) + H+ | mitochondrion | - | SMR47899 | -
ATP:3-phospho-D-glycerate 1-phosphotransferase (2.7.2.3) | 3-phosphonato-D-glyceroyl phosphate(4-) + ADP(3-) <=> 3-phosphonato-D-glycerate(3-) + ATP(4-) | mitochondrion | - | SMR45531 | -
D-phosphoglycerate 2.3-phosphomutase (5.4.2.11|5.4.2.12) | 3-phosphonato-D-glycerate(3-) <=> 2-phosphonato-D-glycerate(3-) | mitochondrion | - | SMR63522 | -
ATP:thymidine 5'-phosphotransferase (2.7.1.21) | ATP(4-) + thymidine => ADP(3-) + dTMP(2-) + H+ | mitochondrion | - | - | -
ATP:dGDP phosphotransferase (2.7.4.6) | ATP(4-) + dGDP(3-) <=> ADP(3-) + dGTP(4-) | mitochondrion | - | SMR59696 | -
ATP:dUDP phosphotransferase (2.7.4.6) | ATP(4-) + dUDP(3-) <=> ADP(3-) + dUTP(4-) | mitochondrion | - | SMR59696 | -
dUTP:uridine 5'-phosphotransferase (2.7.1.48) | dUTP(4-) + uridine <=> dUDP(3-) + H+ + UMP(2-) | mitochondrion | - | SMR61207 | -
nucleoside-phosphate kinase (2.7.4.4) | AMP(2-) + dUTP(4-) => ADP(3-) + dUDP(3-) | mitochondrion | - | - | -
dGTP:uridine 5'-phosphotransferase (2.7.1.48) | dGTP(4-) + uridine => dGDP(3-) + H+ + UMP(2-) | mitochondrion | - | SMR61207 | -
ATP:(R)-mevalonate 5-phosphotransferase (2.7.1.36) | ATP(4-) + (R)-mevalonate => (R)-5-phosphonatomevalonate(3-) + ADP(3-) + H+ | mitochondrion | - | SMR57531 | -
ATP:(R)-5-phosphomevalonate phosphotransferase (2.7.4.2) | (R)-5-phosphonatomevalonate(3-) + ATP(4-) => (R)-5-diphosphonatomevalonate(4-) + ADP(3-) | mitochondrion | - | SMR61720 | -
ATP:(R)-5-diphosphomevalonate carboxy-lyase (adding ATP) (4.1.1.33) | (R)-5-diphosphonatomevalonate(4-) + ATP(4-) => ADP(3-) + CO2 + isopentenyl diphosphate + phosphate | mitochondrion | - | SMR63856 | -
(2.5.1.-) | isopentenyl diphosphate + all-trans-pentaprenyl diphosphate(3-) => all-trans-hexaprenyl diphosphate + diphosphate(3-) | mitochondrion | 2.5.1.- | - | -
S-Adenosyl-L-homocysteine hydrolase (3.3.1.1) | S-adenosyl-L-homocysteine zwitterion + H2O + H+ <=> adenosine + L-homocysteine zwitterion | mitochondrion | - | SMR45037 | -
5-Methyltetrahydrofolate:L-homocysteine S-methyltransferase (2.1.1.13) | L-methionine zwitterion + (6S)-5,6,7,8-tetrahydrofolate <=> 5-methyltetrahydrofolate(2-) + L-homocysteine zwitterion | mitochondrion | - | - | -
Trimethylaminoacetate:L-homosysteine S-methyltransferase (2.1.1.5) | glycine betaine + L-homocysteine zwitterion <=> N,N-dimethylglycine zwitterion + L-methionine zwitterion | mitochondrion | - | - | -
S-adenosyl-L-methionine:N.N-dimethylglycine N-methyltransferase (2.1.1.161) | S-adenosyl-L-methionine zwitterion + N,N-dimethylglycine zwitterion => S-adenosyl-L-homocysteine zwitterion + glycine betaine + 2 H+ | mitochondrion | - | - | -
L-Methionine:glyoxylate aminotransferase (2.6.1.73) | glyoxylate + L-methionine zwitterion <=> 4-methylthio-2-oxobutanoate + glycine zwitterion | mitochondrion | - | - | -
Glycine:2-oxoglutarate aminotransferase (2.6.1.4) | L-glutamate + glyoxylate <=> 2-oxoglutarate + glycine zwitterion | mitochondrion | - | - | -
L-2-aminoadipate:2-oxoglutarate aminotransferase (2.6.1.39) | 2-oxoadipate(2-) + L-glutamate <=> L-2-aminoadipate(1-) + 2-oxoglutarate | mitochondrion | - | SMR54885 | -
3-Hydroxy-L-kynurenine:2-oxoglutarate aminotransferase (2.6.1.7) (?) | 2-oxoadipate(2-) + 3-hydroxy-L-kynurenine <=> 4-(2-amino-3-hydroxyphenyl)-2,4-dioxobutanoate + L-2-aminoadipate(1-) | mitochondrion | - | SMR53912 | -
3-Hydroxy-L-kynurenine:2-oxoglutarate aminotransferase (2.6.1.7) | 2-oxoglutarate + 3-hydroxy-L-kynurenine <=> 4-(2-amino-3-hydroxyphenyl)-2,4-dioxobutanoate + L-glutamate | mitochondrion | - | SMR53912 | -
L-Kynurenine:2-oxoglutarate aminotransferase (2.6.1.7) | L-kynurenine + 2-oxoglutarate => 4-(2-aminophenyl)-2,4-dioxobutanoate + L-glutamate | mitochondrion | - | SMR53912 | -
L-Kynurenine:glyoxylote aminotransferase (cyclizing) (2.6.1.63) | L-kynurenine + glyoxylate <=> 4-(2-aminophenyl)-2,4-dioxobutanoate + glycine zwitterion | mitochondrion | - | - | -
L-methionine:2-oxo-acid aminotransferase (2.6.1.88) | 2-oxoadipate(2-) + L-methionine zwitterion => 4-methylthio-2-oxobutanoate + L-2-aminoadipate(1-) | mitochondrion | - | - | -
pyruvate carboxy-lyase (acetaldehyde-forming) (4.1.1.1) | H+ + pyruvate => acetaldehyde + CO2 | mitochondrion | - | - | -
L-Aspartate:phenylpyruvate aminotransferase (2.6.1.70) | L-aspartate + keto-phenylpyruvate <=> oxaloacetate(2-) + L-phenylalanine zwitterion | mitochondrion | - | - | -
L-serine:NAD+ oxidoreductase (deaminating) (1.4.1.7) | H2O + NADP(3-) + L-serine zwitterion => H+ + 3-hydroxypyruvate + NADPH(4-) + ammonium | mitochondrion | - | - | -
(R)-Mevalonate:NADP+ oxidoreductase (CoA acylating) (1.1.1.34) | 2 H+ + (S)-3-hydroxy-3-methylglutaryl-CoA + 2 NADPH(4-) => (R)-mevalonate + coenzyme A(4-) + 2 NADP(3-) | mitochondrion | - | SMR43452 | -
Acetyl-CoA:carnitine O-acetyltransferase (2.3.1.7) | acetyl-CoA(4-) + L-carnitine <=> O-acetyl-L-carnitine + coenzyme A(4-) | mitochondrion | 2.3.1.7 | SMR63113 | -
(2.3.1.7) | coenzyme A(4-) + O-propanoylcarnitine <=> L-carnitine + propionyl-CoA(4-) | mitochondrion | 2.3.1.7 | SMR63113 | -
propanoyl-CoA:formate C-propanoyltransferase (2.3.1.54) | 2-oxobutanoate + coenzyme A(4-) <=> formate + propionyl-CoA(4-) | mitochondrion | - | - | -
acetyl-CoA:putrescine N-acetyltransferase (2.3.1.57) | acetyl-CoA(4-) + putrescine <=> N-acetylputrescinium(1+) + coenzyme A(4-) + H+ | mitochondrion | - | - | -
N-Acetylputrescine acetylhydrolase (3.5.1.62) | N-acetylputrescinium(1+) + H2O <=> acetate + putrescine | mitochondrion | - | - | -
butanoyl-CoA:acetate CoA-transferase (2.8.3.8) | acetyl-CoA(4-) + butyrate <=> acetate + butyryl-CoA(4-) | mitochondrion | - | - | -
acetoacetyl-CoA:acetate CoA-transferase (2.8.3.8) | acetoacetate + acetyl-CoA(4-) <=> acetoacetyl-CoA(4-) + acetate | mitochondrion | - | - | -
Butanoyl-CoA:acetoacetate CoA-transferase (2.8.3.9) | acetoacetate + butyryl-CoA(4-) <=> acetoacetyl-CoA(4-) + butyrate | mitochondrion | - | - | -
acetate CoA-transferase (2.8.3.8) | acetate + octanoyl-CoA(4-) <=> acetyl-CoA(4-) + octanoate | mitochondrion | - | - | -
acetyl-CoA:glyoxylate C-acetyltransferase (thioester-hydrolysing. carboxymethyl-forming);L-Malate glyoxylate-lyase (CoA-acetylating) (2.3.3.9) | acetyl-CoA(4-) + glyoxylate + H2O => coenzyme A(4-) + H+ + (S)-malate | mitochondrion | - | SMR51505 | -
acetate CoA-transferase (2.8.3.8) | acetate + dodecanoyl-CoA <=> acetyl-CoA(4-) + dodecanoate | mitochondrion | - | - | -
acetyl-CoA transferase (2.8.3.-) | acetate + myristoyl-CoA(4-) <=> acetyl-CoA(4-) + tetradecanoate | cytosol | 2.8.3.- | - | -
Acetyl-CoA:alcohol O-acetyltransferase (2.3.1.84) | acetyl-CoA(4-) + ethanol => ethyl acetate + coenzyme A(4-) | cytosol | 2.3.1.84 | - | -
long-chain-fatty-acid:CoA ligase (AMP-forming) (6.2.1.3) | ATP(4-) + coenzyme A(4-) + (9Z)-oleate => AMP(2-) + (9Z)-oleoyl-CoA + diphosphate(3-) + H+ | cytosol | 6.2.1.3 | SMR54766 or SMR47566 | -
artificial | 0.5665 (9Z)-palmitoleoyl-CoA + 0.2503 (9Z)-oleoyl-CoA + 0.1533 palmitoyl-CoA(4-) + 0.0184 stearoyl-CoA(4-) + 0.0115 myristoyl-CoA(4-) => acyl-CoA | cytosol | - | - | -
acetate CoA-transferase (2.8.3.8) | acetate + acyl-CoA + 3 H+ => acetyl-CoA(4-) + fatty acid | cytosol | 2.8.3.8 | - | -
acetate CoA-transferase (2.8.3.8) | acetate + palmitoyl-CoA(4-) <=> acetyl-CoA(4-) + palmitate | cytosol | 2.8.3.8 | - | -
artificial | fatty acid => 0.1533 palmitate + 0.5665 (9Z)-hexadecenoate + 0.0184 stearate + 0.2503 (9Z)-oleate + 0.0115 tetradecanoate | cytosol | - | - | -
long-chain-fatty-acid---CoA ligase (6.2.1.3) | ATP(4-) + coenzyme A(4-) + (9Z)-hexadecenoate => AMP(2-) + (9Z)-palmitoleoyl-CoA + diphosphate(3-) | cytosol | 6.2.1.3 | SMR54766 or SMR47566 | -
AMP:thymidine 5'-phosphotransferase (2.7.1.114) | AMP(2-) + thymidine <=> adenosine + dTMP(2-) | cytosol | 2.7.1.114 | - | -
purine-nucleoside phosphorylase (2.4.2.1) | adenosine + phosphate <=> adenine + alpha-D-ribose 1-phosphate(2-) | cytosol | 2.4.2.1 | SMR59690 | -
Uridine triphosphate:AMP phosphotransferase  (2.7.4.10) | AMP(2-) + UTP(4-) => ADP(3-) + UDP(3-) | cytosol | 2.7.4.10 | SMR54636 | -
long-chain-fatty-acid---CoA ligase (6.2.1.3) | ATP(4-) + coenzyme A(4-) + H+ + stearate => AMP(2-) + diphosphate(3-) + stearoyl-CoA(4-) | cytosol | 6.2.1.3 | SMR54766 or SMR47566 | -
sterol O-acyltransferase (2.3.1.26) | acyl-CoA + zymosterol + 2 H+ => coenzyme A(4-) + zymosterol ester | cytosol | - | SMR56157 | -
(2.3.1.7) | L-carnitine + propionyl-CoA(4-) <=> coenzyme A(4-) + O-propanoylcarnitine | cytosol | 2.3.1.7 | SMR63113 | -
1-acyl-sn-glycerol 3-phosphate phosphohydrolase (3.1.3.2|3.1.3.106) | 1-acyl-sn-glycerol 3-phosphate + H2O => 1-acylglycerol + phosphate | cytosol | 3.1.3.2, 3.1.3.106 | SMR49900 or SMR47864 or SMR49489 | -
artificial | 2-monoglyceride <=> 1-acylglycerol | cytosol | - | - | -
(3.2.1.3) | Glycogen C6H10O5 + H2O => alpha-D-glucose | cytosol | 3.2.1.3 | SMR54879 | -
ferulate carboxy-lyase (4.1.1.102) | ferulate(1-) + H+ => 4-vinylguaiacol + CO2 | cytosol | 4.1.1.102 | - | -
Fructose-6-phosphate aldolase (4.1.2.13) | beta-D-fructofuranose 6-phosphate(2-) <=> dihydroxyacetone + D-glyceraldehyde 3-phosphate(2-) | cytosol | 4.1.2.- | - | -
threo-3-hydroxy-D-aspartate glyoxylate-lyase (glycine-forming) (4.1.3.41) | (3R)-3-hydroxy-D-aspartate(1-) => glyoxylate + glycine zwitterion | cytosol | 4.1.3.41 | - | -
Glycine:oxaloacetate aminotransferase (2.6.1.35) | glycine zwitterion + oxaloacetate(2-) <=> L-aspartate + glyoxylate | cytosol | 2.6.1.35 | - | -
L-Aspartate:phenylpyruvate aminotransferase (2.6.1.70) | L-aspartate + keto-phenylpyruvate <=> oxaloacetate(2-) + L-phenylalanine zwitterion | cytosol | 2.6.1.70 | - | -
For malate/oxaloacetate (1.1.99.40) | 2-oxoglutarate + (S)-malate <=> (R)-2-hydroxyglutarate + oxaloacetate(2-) | cytosol | 1.1.99.40 | SMR59836 or SMR59463 | -
(R)-2-hydroxyglutarate:NAD+ 2-oxidireductase (1.1.1.399) | (R)-2-hydroxyglutarate + NAD(1-) <=> 2-oxoglutarate + H+ + NADH(2-) | cytosol | 1.1.1.399 | SMR44786 | -
L-Leucine:2-oxoglutarate aminotransferase (2.6.1.6|2.6.1.42|2.6.1.67) | 4-methyl-2-oxopentanoate + L-glutamate <=> 2-oxoglutarate + L-leucine zwitterion | cytosol | - | SMR44962 or SMR64267 | -
alcohol dehydrogenase (1.1.1.-) | 4-hydroxybenzaldehyde + NADH(2-) + H+ => 4-hydroxybenzyl alcohol + NAD(1-) | cytosol | 1.1.1.- | - | -
(1.2.3.-) | 4-hydroxybenzyl alcohol + dioxygen => 4-hydroxybenzaldehyde + hydrogen peroxide | cytosol | 1.2.3.- | - | -
Alditol:NAD+ 1-oxidoreductase (1.1.1.21) | NAD(1-) + L-threitol <=> L-erythrulose + H+ + NADH(2-) | cytosol | 1.1.1.21 | - | -
erythrose reductase (1.1.1.21) | D-erythrose + H+ + NADH(2-) => erythritol + NAD(1-) | cytosol | 1.1.1.21 | - | -
aldehyde dehydrogenase (1.1.1.256) | 3-methylthiopropanal + H2O + NAD(1-) <=> 2 H+ + 3-(methylthio)propionate + NADH(2-) | cytosol | 1.1.1.256 | - | -
aldehyde dehydrogenase (1.1.1.265) | 2-Methylbutanal + H2O + NAD(1-) <=> 2-methylbutyrate + 2 H+ + NADH(2-) | cytosol | 1.1.1.265 | - | -
aldehyde dehydrogenase (1.1.1.265) | 3-methylbutanal + H2O + NAD(1-) <=> 3-methylbutanoate + 2 H+ + NADH(2-) | cytosol | 1.1.1.265 | - | -
(1.1.1.265) | isoamylol + NAD(1-) <=> 2-Methylbutanal + H+ + NADH(2-) | cytosol | 1.1.1.265 | - | -
D-threitol:NAD+ oxidoreductase (1.1.1.403) | NAD(1-) + D-threitol <=> D-erythrulose + H+ + NADH(2-) | cytosol | 1.1.1.403 | - | -
D-Erythrose isomerase (5.3.1.34) | D-erythrulose <=> D-erythrose | cytosol | 5.3.1.34 | - | -
3-Hydroxy-2-methylpropanoate:NAD+ oxidoreductase (1.1.1.31|1.1.1.35) | H+ + (S)-methylmalonate semialdehyde + NADH(2-) => (S)-3-hydroxyisobutyrate + NAD(1-) | cytosol | - | SMR54188 | -
dihydrofolate:NAD+ oxidoreductase (1.5.1.3) | dihydrofolate(2-) + NAD(1-) <=> folate(2-) + H+ + NADH(2-) | cytosol | - | SMR64445 | -
L-Methionine:glyoxylate aminotransferase (2.6.1.73) | glyoxylate + L-methionine zwitterion <=> 4-methylthio-2-oxobutanoate + glycine zwitterion | cytosol | 2.6.1.73 | - | -
4-aminobutanoate:glyoxylate aminotransferase (2.6.1.96) | 4-aminobutanoate + glyoxylate + H+ <=> glycine zwitterion + succinicate semialdehyde(1-) | cytosol | 2.6.1.96 | - | -
artificial | 4.9208 Chitin monomer => chitin 1 g | cytosol | - | - | -
artificial | 0.954 dATP(4-) + 0.636 dCTP(4-) + 0.636 dGTP(4-) + 0.954 dTTP(4-) + H2O + 3.179 H+ => DNA 1 g + 3.179 diphosphate(3-) | cytosol | - | - | -
artificial | 6.1736 (1->3)-beta-D-glucan => (1->3)-beta-D-glucan 1 g | cytosol | - | - | -
artificial | 5.5507 Glycogen C6H10O5 => glycogen 1 g | cytosol | - | - | -
artificial | 1.1252 Ala-tRNA(Ala) + 0.3941 Arg-tRNA(Arg) + 0.2494 Asn-tRNA(Asn) + 0.7296 Asp-tRNA(Asp) + 0.0162 Cys-tRNA(Cys) + 0.2585 Gln-tRNA(Gln) + 0.7402 Glu-tRNA(Glu) + 0.7122 Gly-tRNA(Gly) + 18.0785 GTP(4-) + 19.0785 H2O + 0.1626 His-tRNA(His) + 0.4726 Ile-tRNA(Ile) + 0.7269 Leu-tRNA(Leu) + 0.7019 Lys-tRNA(Lys) + 0.1243 Met-tRNA(Met) + 0.3284 Phe-tRNA(Phe) + 0.4039 Pro-tRNA(Pro) + 0.4547 Ser-tRNA(Ser) + 0.4694 Thr-tRNA(Thr) + 0.0697 Trp-tRNA(Trp) + 0.2502 Tyr-tRNA(Tyr) + 0.649 Val-tRNA(Val) => 18.0785 GDP(3-) + 26.7439 H+ + 18.0785 phosphate + protein + 1.1252 TRNA(Ala) + 0.3941 TRNA(Arg) + 0.2494 TRNA(Asn) + 0.7296 TRNA(Asp) + 0.0162 TRNA(Cys) + 0.2585 TRNA(Gln) + 0.7402 tRNA(Glu) + 0.7122 TRNA(Gly) + 0.1626 TRNA(His) + 0.4726 TRNA(Ile) + 0.7269 TRNA(Leu) + 0.7019 TRNA(Lys) + 0.1243 TRNA(Met) + 0.3284 TRNA(Phe) + 0.4039 TRNA(Pro) + 0.4547 TRNA(Ser) + 0.4694 TRNA(Thr) + 0.0697 TRNA(Trp) + 0.2502 TRNA(Tyr) + 0.649 TRNA(Val) | cytosol | - | - | -